Path2Models BMID000000142280: Glucosinolate biosynthesis
Organism: Chlamydia trachomatis Ia/SotonIa3
3 reactions and 1 gene.
The model assigns no subsystems; reactions are grouped by the KEGG pathway of their KEGG reaction, so a group may be only a fragment of its pathway. Arrows are two-way because the pipeline did not curate directions.

reaction | equation | compartment | EC | gene rule | PMID
L-Leucine:2-oxoglutarate aminotransferase | 4-methyl-2-oxopentanoate + L-glutamate <-> L-leucine zwitterion + 2-oxoglutarate | intracellular | 2.6.1.42, 2.6.1.6, 2.6.1.67 | SOTONIA3_00829 | -
L-Valine:2-oxoglutarate aminotransferase | 3-methyl-2-oxobutanoate + L-glutamate <-> L-valine zwitterion + 2-oxoglutarate | intracellular | 2.6.1.42, 2.6.1.6 | SOTONIA3_00829 | -
L-Isoleucine:2-oxoglutarate aminotransferase | 2-oxoglutarate + L-isoleucine zwitterion <-> (S)-3-methyl-2-oxovalerate + L-glutamate | intracellular | 2.6.1.42, 2.6.1.67 | SOTONIA3_00829 | -